Metabolic pathways - Variovorax sp. PMC12 (part 8 of 10)
KEGG pathway vam01100
Organism: Variovorax sp. PMC12 (Prokaryotes > Bacteria > Betaproteobacteria > Variovorax)
Projected from a reference pathway through KEGG orthologs, so not all of it need apply to this organism.

[Further reactions]
D-Fructose 6-phosphate <=> D-Fructose 1,6-bisphosphate. Diphosphate + D-Fructose 6-phosphate <=> Orthophosphate + D-Fructose 1,6-bisphosphate (R00764, EC 2.7.1.90). Catalysed by ATP-dependent phosphofructokinase / diphosphate-dependent phosphofructokinase: C4F17_16485.
GTP <=> Guanosine 3'-diphosphate 5'-triphosphate. ATP + GTP <=> AMP + Guanosine 3'-diphosphate 5'-triphosphate (R00429, EC 2.7.6.5). Catalysed by GTP pyrophosphokinase: C4F17_06680; GTP diphosphokinase / guanosine-3',5'-bis(diphosphate) 3'-diphosphatase: C4F17_24125.
Guanosine 3'-diphosphate 5'-triphosphate <=> Guanosine 3',5'-bis(diphosphate). Guanosine 3'-diphosphate 5'-triphosphate + H2O <=> Guanosine 3',5'-bis(diphosphate) + Orthophosphate (R03409, EC 3.6.1.11, 3.6.1.40). Catalysed by exopolyphosphatase / guanosine-5'-triphosphate,3'-diphosphate pyrophosphatase: C4F17_03420.
Guanosine 3',5'-bis(diphosphate) <=> GDP. Guanosine 3',5'-bis(diphosphate) + H2O <=> GDP + Diphosphate (R00336, EC 3.1.7.2). Catalysed by GTP diphosphokinase / guanosine-3',5'-bis(diphosphate) 3'-diphosphatase: C4F17_24125.
GDP <=> GTP. GTP + Pyruvate <=> GDP + Phosphoenolpyruvate (R00430, EC 2.7.1.40). Catalysed by pyruvate kinase: pyk.
GTP <=> 3',5'-Cyclic GMP. GTP <=> 3',5'-Cyclic GMP + Diphosphate (R00434, EC 4.6.1.1). Catalysed by adenylate cyclase: C4F17_03940, C4F17_05615, C4F17_18470, C4F17_19700, C4F17_23600.
Xanthosine 5'-phosphate <=> Xanthosine. Xanthosine 5'-phosphate + H2O <=> Xanthosine + Orthophosphate (R02719, EC 3.1.3.5). Catalysed by 5'-nucleotidase: C4F17_10170, C4F17_13805, C4F17_31450; 5'/3'-nucleotidase: C4F17_00410.
Xanthosine <=> Xanthine. Xanthosine + Orthophosphate <=> Xanthine + alpha-D-Ribose 1-phosphate (R02297, EC 2.4.2.1). Catalysed by purine/pyrimidine-nucleoside phosphorylase: C4F17_26525.
dGTP <=> dGMP. dGTP + H2O <=> dGMP + Diphosphate (R01855, EC 3.6.1.-). Catalysed by XTP/dITP diphosphohydrolase: rdgB (C4F17_24160).
dGTP <=> Deoxyguanosine. dGTP + H2O <=> Deoxyguanosine + Triphosphate (R01856, EC 3.1.5.1). Catalysed by dGTPase: C4F17_13345.
Deoxyguanosine <=> dGMP. dGMP + H2O <=> Deoxyguanosine + Orthophosphate (R01968, EC 3.1.3.5). Catalysed by 5'-nucleotidase: C4F17_10170, C4F17_13805, C4F17_31450; 5'/3'-nucleotidase: C4F17_00410.
Dihydrofolate <=> Folate. Dihydrofolate + NAD+ <=> Folate + NADH + H+ (R02235, EC 1.5.1.3). Catalysed by dihydrofolate reductase: C4F17_27330.
Folate <=> Tetrahydrofolate. Tetrahydrofolate + 2 NAD+ <=> Folate + 2 NADH + 2 H+ (R00937, EC 1.5.1.3). Catalysed by dihydrofolate reductase: C4F17_27330.
Tetrahydrofolate <=> 10-Formyltetrahydrofolate. 10-Formyltetrahydrofolate + H2O <=> Formate + Tetrahydrofolate (R00944, EC 3.5.1.10). Catalysed by formyltetrahydrofolate deformylase: purU (C4F17_22070).
Folinic acid <=> 5,10-Methenyltetrahydrofolate. ATP + Folinic acid + H+ <=> ADP + Orthophosphate + 5,10-Methenyltetrahydrofolate (R02301, EC 6.3.3.2). Catalysed by 5-formyltetrahydrofolate cyclo-ligase: C4F17_14185.
Tetrahydrofolate <=> 10-Formyltetrahydrofolate. L-Methionyl-tRNA + 10-Formyltetrahydrofolate <=> Tetrahydrofolate + N-Formylmethionyl-tRNA (R03940, EC 2.1.2.9). Catalysed by methionyl-tRNA formyltransferase: C4F17_20100.
Tetrahydrofolate <=> 5,10-Methenyltetrahydrofolate. 5'-Phosphoribosylglycinamide + 5,10-Methenyltetrahydrofolate + H2O <=> 5'-Phosphoribosyl-N-formylglycinamide + Tetrahydrofolate (R04326, EC 2.1.2.2). Catalysed by phosphoribosylglycinamide formyltransferase 1: C4F17_12595.
Folate <=> Tetrahydrofolate. Tetrahydrofolate + 2 NADP+ <=> Folate + 2 NADPH + 2 H+ (R00940, EC 1.5.1.3). Catalysed by dihydrofolate reductase: C4F17_27330.
Dihydrofolate <=> Folate. Dihydrofolate + NADP+ <=> Folate + NADPH + H+ (R02236, EC 1.5.1.3). Catalysed by dihydrofolate reductase: C4F17_27330.
L-Methionine <=> Methanethiol. O-Acetyl-L-homoserine + Methanethiol <=> L-Methionine + Acetate (R00651, EC 2.5.1.49). Catalysed by O-acetylhomoserine (thiol)-lyase: C4F17_04220, C4F17_27400.
Thiosulfate <=> Sulfite. Thiosulfate + Cyanide ion <=> Sulfite + Thiocyanate (R01931, EC 2.8.1.1). Catalysed by thiosulfate/3-mercaptopyruvate sulfurtransferase: C4F17_10610.
P1,P4-Bis(5'-adenosyl)tetraphosphate <=> ADP. P1,P4-Bis(5'-adenosyl)tetraphosphate + H2O <=> 2 ADP (R00125, EC 3.6.1.41). Catalysed by bis(5'-nucleosyl)-tetraphosphatase (symmetrical): C4F17_31015.
AMP <=> Adenine. AMP + H2O <=> Adenine + D-Ribose 5-phosphate (R00182, EC 3.2.2.4). Catalysed by AMP nucleosidase: C4F17_21055.
AMP <=> Adenosine. ATP + Adenosine <=> ADP + AMP (R00185, EC 2.7.1.20). Catalysed by adenosine kinase: C4F17_14415.
Adenosine <=> Adenine. Adenosine + Orthophosphate <=> Adenine + alpha-D-Ribose 1-phosphate (R01561, EC 2.4.2.1). Catalysed by purine-nucleoside/S-methyl-5'-thioadenosine phosphorylase / adenosine deaminase: pgeF; purine/pyrimidine-nucleoside phosphorylase: C4F17_26525.
ATP <=> 3',5'-Cyclic AMP. ATP <=> 3',5'-Cyclic AMP + Diphosphate (R00089, EC 4.6.1.1). Catalysed by adenylate cyclase: C4F17_03940, C4F17_05615, C4F17_18470, C4F17_19700, C4F17_23600.
3',5'-Cyclic AMP <=> AMP. 3',5'-Cyclic AMP + H2O <=> AMP (R00191, EC 3.1.4.53). Catalysed by 3',5'-cyclic-AMP phosphodiesterase: C4F17_12665, C4F17_13555, C4F17_22915.
dATP <=> dADP. dATP + Pyruvate <=> dADP + Phosphoenolpyruvate (R01138, EC 2.7.1.40). Catalysed by pyruvate kinase: pyk.
dADP <=> dAMP. ATP + dAMP <=> ADP + dADP (R01547, EC 2.7.4.3). Catalysed by adenylate kinase: C4F17_06425.
dAMP <=> Deoxyadenosine. dAMP + H2O <=> Deoxyadenosine + Orthophosphate (R02088, EC 3.1.3.5). Catalysed by 5'-nucleotidase: C4F17_10170, C4F17_13805, C4F17_31450; 5'/3'-nucleotidase: C4F17_00410.
Sulfite <=> Sulfate. Sulfite + Quinone + H2O <=> Sulfate + Hydroquinone (R11487, EC 1.8.5.6). Catalysed by sulfite dehydrogenase (quinone) subunit SoeA: C4F17_26270; sulfite dehydrogenase (quinone) subunit SoeB: C4F17_26275; sulfite dehydrogenase (quinone) subunit SoeC: C4F17_26280.
Dimethyl sulfone <=> Methanesulfonic acid. Dimethyl sulfone + 2 Reduced FMN + 2 Oxygen <=> Methanesulfonic acid + Formaldehyde + 2 FMN + 2 H2O (R10203, EC 1.14.14.35). Catalysed by dimethylsulfone monooxygenase: sfnG (C4F17_29465).
Methanesulfonic acid <=> Sulfite. Methanesulfonic acid + Reduced FMN + Oxygen <=> FMN + Sulfite + H2O + Formaldehyde (R10206, EC 1.14.14.34, 1.14.14.5). Catalysed by FMN reductase: ssuE (C4F17_04190), msuE (C4F17_29460); alkanesulfonate monooxygenase: ssuD (C4F17_04200), ssuD (C4F17_29450), C4F17_30965.
Cob(I)yrinate a,c diamide <=> Adenosyl cobyrinate a,c diamide. Cob(I)yrinate a,c diamide + ATP <=> Adenosyl cobyrinate a,c diamide + Triphosphate (R05220, EC 2.5.1.17). Catalysed by cob(I)alamin adenosyltransferase: C4F17_18785; cob(I)alamin adenosyltransferase: cobO.
Hypoxanthine <=> Adenine. Adenine + H2O <=> Hypoxanthine + Ammonia (R01244, EC 3.5.4.2). Catalysed by adenine deaminase: C4F17_30410.
IMP <=> GMP. IMP + Ammonia + NADP+ <=> GMP + NADPH + H+ (R01134, EC 1.7.1.7). Catalysed by GMP reductase: C4F17_10765.
Dimethylallyl diphosphate <=> tRNA containing 6-isopentenyladenosine. Dimethylallyl diphosphate + tRNA adenine <=> Diphosphate + tRNA containing 6-isopentenyladenosine (R01122, EC 2.5.1.75). Catalysed by tRNA dimethylallyltransferase: C4F17_08650.
3-Methyl-2-oxobutanoic acid <=> L-Valine. L-Valine + Pyruvate <=> 3-Methyl-2-oxobutanoic acid + L-Alanine (R01215, EC 2.6.1.66). Catalysed by alanine-synthesizing transaminase: C4F17_00590.
D-Fructose <=> D-Fructose 6-phosphate. ATP + D-Fructose <=> ADP + D-Fructose 6-phosphate (R00760, EC 2.7.1.4). Catalysed by fructokinase: C4F17_13580.
D-Fructose 1-phosphate <=> Glycerone phosphate. D-Fructose 1-phosphate <=> Glycerone phosphate + D-Glyceraldehyde (R02568, EC 4.1.2.13). Catalysed by fructose-bisphosphate aldolase, class I: C4F17_04085; fructose-bisphosphate aldolase, class II: C4F17_20175.
D-Mannose <=> D-Mannose 6-phosphate. Protein N(pi)-phospho-L-histidine + D-Mannose <=> Protein histidine + D-Mannose 6-phosphate (R02630, EC 2.7.1.191). Catalysed by mannose PTS system EIIA component: C4F17_21405.
alpha-D-Glucose <=> beta-D-Glucose (R01602, EC 5.1.3.3). Catalysed by aldose 1-epimerase: C4F17_13995.
beta-D-Glucose <=> beta-D-Glucose 6-phosphate. ATP + beta-D-Glucose <=> ADP + beta-D-Glucose 6-phosphate (R01600, EC 2.7.1.2). Catalysed by glucokinase: C4F17_14240.
CTP <=> CMP. CTP + H2O <=> CMP + Diphosphate (R00515, EC 3.6.1.-). Catalysed by nucleoside triphosphate pyrophosphatase: C4F17_06150.
CMP <=> Cytidine. CMP + H2O <=> Cytidine + Orthophosphate (R00511, EC 3.1.3.5). Catalysed by 5'-nucleotidase: C4F17_10170, C4F17_13805, C4F17_31450; 5'/3'-nucleotidase: C4F17_00410.
Uracil <=> Cytosine. Cytosine + H2O <=> Uracil + Ammonia (R00974, EC 3.5.4.1). Catalysed by cytosine/creatinine deaminase: C4F17_06330, C4F17_19975, C4F17_22270.
Cytidine <=> Cytosine. Cytidine + Orthophosphate <=> Cytosine + alpha-D-Ribose 1-phosphate (R02296, EC 2.4.2.2). Catalysed by purine/pyrimidine-nucleoside phosphorylase: C4F17_26525.
dCTP <=> dUTP. dCTP + H2O <=> dUTP + Ammonia (R02325, EC 3.5.4.13). Catalysed by dCTP deaminase: C4F17_30920.
dUDP <=> dUMP. ATP + dUMP <=> ADP + dUDP (R02098, EC 2.7.4.9). Catalysed by dTMP kinase: C4F17_05015.
(S)-5-Amino-3-oxohexanoic acid <=> L-3-Aminobutyryl-CoA. (S)-5-Amino-3-oxohexanoic acid + Acetyl-CoA <=> L-3-Aminobutyryl-CoA + Acetoacetate (R10564, EC 2.3.1.247). Catalysed by 3-keto-5-aminohexanoate cleavage enzyme: C4F17_18645.
D-Lysine <=> 6-Amino-2-oxohexanoate. D-Lysine + 2-Oxo acid <=> 6-Amino-2-oxohexanoate + D-Amino acid (R02851, EC 2.6.1.21). Catalysed by D-alanine transaminase: C4F17_21540.
L-Serine <=> Dehydroalanine. L-Serine <=> Dehydroalanine + H2O (R00590, EC 4.3.1.17). Catalysed by L-serine dehydratase: C4F17_18415.
L-Serine <=> 5,10-Methylenetetrahydromethanopterin. L-Serine + 5,6,7,8-Tetrahydromethanopterin <=> 5,10-Methylenetetrahydromethanopterin + Glycine + H2O (R09099, EC 2.1.2.1). Catalysed by glycine hydroxymethyltransferase: glyA, C4F17_14535.
D-Glycerate <=> 2-Hydroxy-3-oxopropanoate. D-Glycerate + NAD+ <=> 2-Hydroxy-3-oxopropanoate + NADH + H+ (R01745, EC 1.1.1.60). Catalysed by 2-hydroxy-3-oxopropionate reductase: C4F17_30105.
D-Glycerate <=> 2-Hydroxy-3-oxopropanoate. D-Glycerate + NADP+ <=> 2-Hydroxy-3-oxopropanoate + NADPH + H+ (R01747, EC 1.1.1.60). Catalysed by 2-hydroxy-3-oxopropionate reductase: C4F17_30105.
N-Acetyl-D-glucosamine <=> N-Acetyl-alpha-D-glucosamine 1-phosphate. N-Acetyl-D-glucosamine + ATP <=> N-Acetyl-alpha-D-glucosamine 1-phosphate + ADP (R08968, EC 2.7.1.162, 2.7.1.-). Catalysed by N-acetylmuramate 1-kinase: C4F17_19200.
Chitobiose <=> N-Acetyl-D-glucosamine. Chitobiose + H2O <=> 2 N-Acetyl-D-glucosamine (R00022, EC 3.2.1.52). Catalysed by beta-N-acetylhexosaminidase: C4F17_11380, C4F17_18950.
Uroporphyrinogen I <=> Coproporphyrinogen I. Uroporphyrinogen I <=> Coproporphyrinogen I + 4 CO2 (R04972, EC 4.1.1.37). Catalysed by uroporphyrinogen decarboxylase: C4F17_15615.
Protoporphyrin <=> Magnesium protoporphyrin. ATP + Protoporphyrin + Magnesium cation + H2O <=> ADP + Orthophosphate + Magnesium protoporphyrin + 2 H+ (R03877, EC 6.6.1.1). Catalysed by magnesium chelatase subunit I: C4F17_02405.
Heme <=> Heme O. Heme + H2O + trans,trans-Farnesyl diphosphate <=> Heme O + Diphosphate (R07411, EC 2.5.1.141). Catalysed by heme o synthase: C4F17_23800.
Heme O <=> Heme A. Heme O + H2O + 2 Acceptor <=> Heme A + 2 Reduced acceptor (R07412, EC 1.17.99.9). Catalysed by heme a synthase: C4F17_23795.
L-Proline <=> Hydroxyproline. L-Proline + 2-Oxoglutarate + Oxygen <=> Hydroxyproline + Succinate + CO2 (R01252, EC 1.14.11.2). Catalysed by prolyl 4-hydroxylase: C4F17_12045, C4F17_31395.
Hydroxyproline <=> L-1-Pyrroline-3-hydroxy-5-carboxylate. Hydroxyproline + NAD+ <=> L-1-Pyrroline-3-hydroxy-5-carboxylate + NADH + H+ (R03291, EC 1.5.1.2). Catalysed by pyrroline-5-carboxylate reductase: C4F17_20385.
Hydroxyproline <=> L-1-Pyrroline-3-hydroxy-5-carboxylate. Hydroxyproline + NADP+ <=> L-1-Pyrroline-3-hydroxy-5-carboxylate + NADPH + H+ (R03293, EC 1.5.1.2). Catalysed by pyrroline-5-carboxylate reductase: C4F17_20385.
alpha-D-Ribose 1-phosphate <=> D-Ribose 5-phosphate (R01057, EC 5.4.2.2). Catalysed by phosphoglucomutase: C4F17_04420.
UMP <=> UTP. UTP + H2O <=> UMP + Diphosphate (R00662, EC 3.6.1.-). Catalysed by nucleoside triphosphate pyrophosphatase: C4F17_06150; UTP pyrophosphatase: C4F17_11375.
UMP <=> Uridine. UMP + H2O <=> Uridine + Orthophosphate (R00963, EC 3.1.3.5). Catalysed by 5'-nucleotidase: C4F17_10170, C4F17_13805, C4F17_31450; 5'/3'-nucleotidase: C4F17_00410.
UMP <=> Uracil. UMP + Diphosphate <=> Uracil + 5-Phospho-alpha-D-ribose 1-diphosphate (R00966, EC 2.4.2.9). Catalysed by uracil phosphoribosyltransferase: C4F17_06280; pyrimidine operon attenuation protein / uracil phosphoribosyltransferase: C4F17_23130.
Riboflavin <=> FMN. FMN + H2O <=> Riboflavin + Orthophosphate (R00548, EC 3.1.3.102). Catalysed by FMN hydrolase / 5-amino-6-(5-phospho-D-ribitylamino)uracil phosphatase: C4F17_07405.
Thiamin diphosphate <=> Thiamin monophosphate. Thiamin diphosphate + H2O <=> Thiamin monophosphate + Orthophosphate (R00615, EC 3.6.1.-). Catalysed by ribosome biogenesis GTPase / thiamine phosphate phosphatase: rsgA.
Thiamin diphosphate <=> Thiamin triphosphate. Thiamin diphosphate + ADP <=> Thiamin triphosphate + AMP (R11319, EC 2.7.4.3). Catalysed by adenylate kinase: C4F17_06425.
1-Phosphatidyl-D-myo-inositol <=> Inositol 1-phosphate. 1-Phosphatidyl-D-myo-inositol + H2O <=> Inositol 1-phosphate + 1,2-Diacyl-sn-glycerol (R03332, EC 3.1.4.3). Catalysed by phospholipase C: C4F17_05065, C4F17_32630.
Inositol 1-phosphate <=> myo-Inositol. Inositol 1-phosphate + H2O <=> myo-Inositol + Orthophosphate (R01185, EC 3.1.3.25). Catalysed by myo-inositol-1(or 4)-monophosphatase: C4F17_09145.
Menaquinone <=> Menaquinol. Menaquinone + H+ + NADH <=> Menaquinol + NAD+ (R02964, EC 1.6.5.2). Catalysed by NAD(P)H dehydrogenase (quinone): C4F17_02640, C4F17_19995, C4F17_22275; NAD(P)H dehydrogenase (quinone): C4F17_07780; NAD(P)H dehydrogenase (quinone): C4F17_04725.
4-Hydroxybenzoate <=> 3,4-Dihydroxybenzoate. 4-Hydroxybenzoate + Oxygen + NADPH + H+ <=> 3,4-Dihydroxybenzoate + NADP+ + H2O (R01298, EC 1.14.13.2). Catalysed by p-hydroxybenzoate 3-monooxygenase: pobA (C4F17_03830).
2-Polyprenyl-6-methoxy-1,4-benzoquinone <=> 2-Polyprenyl-3-methyl-6-methoxy-1,4-benzoquinone. 2-Polyprenyl-6-methoxy-1,4-benzoquinone + S-Adenosyl-L-methionine <=> 2-Polyprenyl-3-methyl-6-methoxy-1,4-benzoquinone + S-Adenosyl-L-homocysteine (R08774). Catalysed by demethylmenaquinone methyltransferase / 2-methoxy-6-polyprenyl-1,4-benzoquinol methylase: C4F17_06185, C4F17_24960.
2-Polyprenyl-3-methyl-6-methoxy-1,4-benzoquinone <=> 2-Polyprenyl-3-methyl-5-hydroxy-6-methoxy-1,4-benzoquinone. 2-Polyprenyl-3-methyl-6-methoxy-1,4-benzoquinone + Reduced acceptor + Oxygen <=> 2-Polyprenyl-3-methyl-5-hydroxy-6-methoxy-1,4-benzoquinone + Acceptor + H2O (R08775, EC 1.14.13.-). Catalysed by 3-demethoxyubiquinol 3-hydroxylase: C4F17_13720.
Links Ubiquinol and Ubiquinone. 2 Ubiquinol + Oxygen + 4 H+ <=> 2 Ubiquinone + 2 H2O + 4 H+ (R11325, EC 7.1.1.7). Catalysed by cytochrome bd ubiquinol oxidase subunit I: C4F17_01365; cytochrome bd ubiquinol oxidase subunit II: cydB (C4F17_01370).
Links Ubiquinol and Ubiquinone. 2 Ubiquinol + Oxygen + 8 H+ <=> 2 Ubiquinone + 2 H2O + 8 H+ (R11335, EC 7.1.1.3). Catalysed by cytochrome o ubiquinol oxidase subunit II: cyoA (C4F17_25455); cytochrome o ubiquinol oxidase subunit I: cyoB (C4F17_25450).
meso-2,6-Diaminoheptanedioate <=> UDP-N-acetylmuramoyl-L-alanyl-gamma-D-glutamyl-meso-2,6-diaminopimelate. ATP + UDP-N-acetylmuramoyl-L-alanyl-D-glutamate + meso-2,6-Diaminoheptanedioate <=> ADP + Orthophosphate + UDP-N-acetylmuramoyl-L-alanyl-gamma-D-glutamyl-meso-2,6-diaminopimelate (R02788, EC 6.3.2.13). Catalysed by UDP-N-acetylmuramoyl-L-alanyl-D-glutamate--2,6-diaminopimelate ligase: C4F17_14600.
UDP-N-acetylmuramoyl-L-alanyl-gamma-D-glutamyl-meso-2,6-diaminopimelate <=> UDP-N-acetylmuramoyl-L-alanyl-D-glutamyl-6-carboxy-L-lysyl-D-alanyl-D-alanine. ATP + UDP-N-acetylmuramoyl-L-alanyl-gamma-D-glutamyl-meso-2,6-diaminopimelate + D-Alanyl-D-alanine <=> ADP + Orthophosphate + UDP-N-acetylmuramoyl-L-alanyl-D-glutamyl-6-carboxy-L-lysyl-D-alanyl-D-alanine (R04617, EC 6.3.2.10). Catalysed by UDP-N-acetylmuramoyl-tripeptide--D-alanyl-D-alanine ligase: C4F17_14595.
UDP-N-acetylmuramoyl-L-alanyl-D-glutamyl-6-carboxy-L-lysyl-D-alanyl-D-alanine <=> Undecaprenyl-diphospho-N-acetylmuramoyl-L-alanyl-D-glutamyl-meso-2,6-diaminopimeloyl-D-alanyl-D-alanine. UDP-N-acetylmuramoyl-L-alanyl-D-glutamyl-6-carboxy-L-lysyl-D-alanyl-D-alanine + di-trans,poly-cis-Undecaprenyl phosphate <=> UMP + Undecaprenyl-diphospho-N-acetylmuramoyl-L-alanyl-D-glutamyl-meso-2,6-diaminopimeloyl-D-alanyl-D-alanine (R05630, EC 2.7.8.13). Catalysed by phospho-N-acetylmuramoyl-pentapeptide-transferase: C4F17_14590.
Undecaprenyl-diphospho-N-acetylmuramoyl-L-alanyl-D-glutamyl-meso-2,6-diaminopimeloyl-D-alanyl-D-alanine <=> Undecaprenyl-diphospho-N-acetylmuramoyl-(N-acetylglucosamine)-L-alanyl-D-glutamyl-meso-2,6-diaminopimeloyl-D-alanyl-D-alanine. Undecaprenyl-diphospho-N-acetylmuramoyl-L-alanyl-D-glutamyl-meso-2,6-diaminopimeloyl-D-alanyl-D-alanine + UDP-N-acetyl-alpha-D-glucosamine <=> Undecaprenyl-diphospho-N-acetylmuramoyl-(N-acetylglucosamine)-L-alanyl-D-glutamyl-meso-2,6-diaminopimeloyl-D-alanyl-D-alanine + UDP (R05032, EC 2.4.1.227). Catalysed by UDP-N-acetylglucosamine--N-acetylmuramyl-(pentapeptide) pyrophosphoryl-undecaprenol N-acetylglucosamine transferase: murG (C4F17_14575).
Sucrose <=> D-Glucose + D-Fructose. Sucrose + H2O <=> D-Fructose + D-Glucose (R00801, EC 3.2.1.20). Catalysed by alpha-glucosidase: C4F17_16575.
UDP-glucose <=> alpha,alpha'-Trehalose 6-phosphate. UDP-glucose + alpha-D-Glucose 6-phosphate <=> UDP + alpha,alpha'-Trehalose 6-phosphate (R02737, EC 2.4.1.15). Catalysed by trehalose 6-phosphate synthase: otsA (C4F17_14225).
alpha,alpha'-Trehalose 6-phosphate <=> alpha,alpha-Trehalose. alpha,alpha'-Trehalose 6-phosphate + H2O <=> alpha,alpha-Trehalose + Orthophosphate (R02778, EC 3.1.3.12). Catalysed by trehalose 6-phosphate phosphatase: otsB (C4F17_14215).
UDP-glucose <=> Cellulose. UDP-glucose + Cellulose <=> UDP + Cellulose (R02889, EC 2.4.1.12). Catalysed by cellulose synthase (UDP-forming): C4F17_04455.
Cellobiose <=> D-Glucose. Cellobiose + H2O <=> 2 D-Glucose (R00306, EC 3.2.1.21). Catalysed by beta-glucosidase: C4F17_07840.
Cellodextrin <=> Cellobiose. Cellodextrin + (n-2) H2O <=> (n-2) D-Glucose + Cellobiose (R02887, EC 3.2.1.21). Catalysed by beta-glucosidase: C4F17_07840.
beta-D-Glucoside <=> D-Glucose. beta-D-Glucoside + H2O <=> D-Glucose + ROH (R03527, EC 3.2.1.21). Catalysed by beta-glucosidase: C4F17_07840.
D-Glucuronolactone <=> D-Glucarate. D-Glucuronolactone + NAD+ + 2 H2O <=> D-Glucarate + NADH + H+ (R02957, EC 1.2.1.3). Catalysed by aldehyde dehydrogenase (NAD+): C4F17_03605, C4F17_10315, C4F17_23435, C4F17_26310, C4F17_28600, C4F17_32555.
D-Glucarate <=> 5-Dehydro-4-deoxy-D-glucarate. D-Glucarate <=> 5-Dehydro-4-deoxy-D-glucarate + H2O (R02752, EC 4.2.1.40). Catalysed by glucarate dehydratase: gudD (C4F17_00105).
5-Dehydro-4-deoxy-D-glucarate <=> 2,5-Dioxopentanoate. 5-Dehydro-4-deoxy-D-glucarate <=> 2,5-Dioxopentanoate + H2O + CO2 (R02279, EC 4.2.1.41). Catalysed by 5-dehydro-4-deoxyglucarate dehydratase: kdgD (C4F17_00100).
2,5-Dioxopentanoate <=> 2-Oxoglutarate. 2,5-Dioxopentanoate + NAD+ + H2O <=> 2-Oxoglutarate + NADH + H+ (R11768, EC 1.2.1.-). Catalysed by alpha-ketoglutaric semialdehyde dehydrogenase: C4F17_00110, C4F17_13975.
D-Glucarate <=> 2-Dehydro-3-deoxy-D-glucarate. D-Glucarate <=> 2-Dehydro-3-deoxy-D-glucarate + H2O (R08056, EC 4.2.1.40). Catalysed by glucarate dehydratase: gudD.
2-Dehydro-3-deoxy-L-arabinonate <=> 2,5-Dioxopentanoate. 2-Dehydro-3-deoxy-L-arabinonate <=> 2,5-Dioxopentanoate + H2O (R02278, EC 4.2.1.43). Catalysed by 2-keto-3-deoxy-L-arabinonate dehydratase: C4F17_13930.
3-Dehydro-L-gulonate <=> 3-Dehydro-L-gulonate 6-phosphate. 3-Dehydro-L-gulonate + ATP <=> 3-Dehydro-L-gulonate 6-phosphate + ADP (R07127, EC 2.7.1.53). Catalysed by L-xylulokinase: C4F17_16855.
L-Xylulose <=> L-Xylulose 5-phosphate. ATP + L-Xylulose <=> ADP + L-Xylulose 5-phosphate (R01901, EC 2.7.1.53). Catalysed by L-xylulokinase: C4F17_16855.
L-Arabinonate <=> 2-Dehydro-3-deoxy-L-arabinonate. L-Arabinonate <=> 2-Dehydro-3-deoxy-L-arabinonate + H2O (R02522, EC 4.2.1.25). Catalysed by L-arabonate dehydrase: C4F17_09890, C4F17_13935.
O-Succinyl-L-homoserine <=> L-Homocysteine. O-Succinyl-L-homoserine + Hydrogen sulfide <=> L-Homocysteine + Succinate (R01288, EC 2.5.1.-). Catalysed by O-succinylhomoserine sulfhydrylase: C4F17_26560.
Indole-3-acetaldehyde <=> Indole-3-acetate. Indole-3-acetaldehyde + NAD+ + H2O <=> Indole-3-acetate + NADH + H+ (R02678, EC 1.2.1.3). Catalysed by aldehyde dehydrogenase (NAD+): C4F17_03605, C4F17_10315, C4F17_23435, C4F17_26310, C4F17_28600, C4F17_32555.
(Indol-3-yl)acetamide <=> Indole-3-acetate. (Indol-3-yl)acetamide + H2O <=> Indole-3-acetate + Ammonia (R03096, EC 3.5.1.4, 3.5.1.-). Catalysed by amidase: C4F17_08070, C4F17_09295, C4F17_15165, amiE; indoleacetamide hydrolase: iaaH (C4F17_03305), iaaH (C4F17_22420).
3-Indoleacetonitrile <=> Indole-3-acetate. 3-Indoleacetonitrile + 2 H2O <=> Indole-3-acetate + Ammonia (R03093, EC 3.5.5.1). Catalysed by nitrilase: C4F17_06945, C4F17_15915.
Benzoyl-CoA <=> Benzoate. ATP + Benzoate + CoA <=> AMP + Diphosphate + Benzoyl-CoA (R01422, EC 6.2.1.25). Catalysed by benzoate-CoA ligase: C4F17_18580.
4-Hydroxybenzoyl-CoA <=> 4-Hydroxybenzoate. 4-Hydroxybenzoyl-CoA + H2O <=> 4-Hydroxybenzoate + CoA (R01301, EC 3.1.2.23). Catalysed by 4-hydroxybenzoyl-CoA thioesterase: C4F17_10830, C4F17_30250.
Phenylacetyl-CoA <=> Phenylacetic acid. Phenylacetyl-CoA + H2O <=> Phenylacetic acid + CoA (R09840, EC 3.1.2.-). Catalysed by acyl-CoA thioesterase: paaD (C4F17_12820).
3-Oxoadipyl-CoA <=> 3-Oxoadipate. Succinyl-CoA + 3-Oxoadipate <=> Succinate + 3-Oxoadipyl-CoA (R02990, EC 2.8.3.6). Catalysed by 3-oxoadipate CoA-transferase, alpha subunit: C4F17_23480; 3-oxoadipate CoA-transferase, beta subunit: C4F17_23485.
3-Oxoadipate <=> 2-Maleylacetate. 3-Oxoadipate + NAD+ <=> 2-Maleylacetate + NADH + H+ (R02988, EC 1.3.1.32). Catalysed by maleylacetate reductase: C4F17_23590.
3-Oxoadipate <=> 2-Maleylacetate. 3-Oxoadipate + NADP+ <=> 2-Maleylacetate + NADPH + H+ (R02989, EC 1.3.1.32). Catalysed by maleylacetate reductase: C4F17_23590.
3,4-Dihydroxyphenylacetaldehyde <=> 3,4-Dihydroxyphenylacetate. 3,4-Dihydroxyphenylacetaldehyde + NAD+ + H2O <=> 3,4-Dihydroxyphenylacetate + NADH + H+ (R03300, EC 1.2.1.39). Catalysed by phenylacetaldehyde dehydrogenase: C4F17_29230.
L-Formylkynurenine <=> Formylanthranilate. L-Formylkynurenine + H2O <=> Formylanthranilate + L-Alanine (R03936, EC 3.7.1.3). Catalysed by kynureninase: kynU.
Formylanthranilate <=> Anthranilate. Formylanthranilate + H2O <=> Formate + Anthranilate (R00988, EC 3.5.1.9). Catalysed by arylformamidase: C4F17_06335, C4F17_10770; arylformamidase: kynB.
Anthranilate <=> L-Kynurenine. L-Kynurenine + H2O <=> Anthranilate + L-Alanine (R00987, EC 3.7.1.3). Catalysed by kynureninase: kynU.
3-Hydroxyanthranilate <=> Cinnavalininate. 2 3-Hydroxyanthranilate + 4 Oxygen <=> Cinnavalininate + 2 Superoxide + 2 Hydrogen peroxide + 2 H+ (R02670, EC 1.11.1.21, 1.11.1.6). Catalysed by catalase: C4F17_16200, C4F17_28850; catalase-peroxidase: katG.
Nicotinate D-ribonucleotide <=> Nicotinate. Nicotinate D-ribonucleotide + Diphosphate + ADP + Orthophosphate <=> Nicotinate + 5-Phospho-alpha-D-ribose 1-diphosphate + ATP + H2O + H+ (R01724, EC 6.3.4.21). Catalysed by nicotinate phosphoribosyltransferase: pncB (C4F17_00280).
Nicotinate <=> Nicotinamide. Nicotinamide + H2O <=> Nicotinate + Ammonia (R01268, EC 3.5.1.19). Catalysed by nicotinamidase/pyrazinamidase: C4F17_17895.
Nicotinate D-ribonucleotide <=> Nicotinate D-ribonucleoside. Nicotinate D-ribonucleotide + H2O <=> Nicotinate D-ribonucleoside + Orthophosphate (R03346, EC 3.1.3.5). Catalysed by 5'-nucleotidase: C4F17_10170, C4F17_13805, C4F17_31450; 5'/3'-nucleotidase: C4F17_00410.
NAD+ <=> NADP+. ATP + NAD+ <=> ADP + NADP+ (R00104, EC 2.7.1.23). Catalysed by NAD+ kinase: C4F17_24055.
NAD+ <=> Nicotinamide. NAD+ + Histone N6-acetyl-L-lysine + H2O <=> Nicotinamide + Histone-L-lysine + O-Acetyl-ADP-ribose + H+ (R10633, EC 2.3.1.286). Catalysed by NAD-dependent protein deacetylase/lipoamidase: C4F17_17300, C4F17_26355.
NAD+ <=> Nicotinamide. NAD+ + Protein N6-acetyl-L-lysine + H2O <=> Nicotinamide + Protein lysine + O-Acetyl-ADP-ribose + H+ (R10634, EC 2.3.1.286). Catalysed by NAD-dependent protein deacetylase/lipoamidase: C4F17_17300, C4F17_26355.
NAD+ <=> NADP+. NADPH + NAD+ + H+ <=> NADP+ + NADH + H+ (R13176, EC 7.1.1.1). Catalysed by proton-translocating NAD(P)+ transhydrogenase subunit alpha: C4F17_16700, C4F17_16705; proton-translocating NAD(P)+ transhydrogenase subunit beta: C4F17_16695.
dGDP <=> dGTP. dGTP + Pyruvate <=> dGDP + Phosphoenolpyruvate (R01858, EC 2.7.1.40). Catalysed by pyruvate kinase: pyk.
dGDP <=> dGMP. ATP + dGMP <=> ADP + dGDP (R02090, EC 2.7.4.8). Catalysed by guanylate kinase: C4F17_24135.
L-Alanine <=> D-Alanine (R00401, EC 5.1.1.1). Catalysed by alanine racemase: alr (C4F17_17680).
Formate <=> CO2. Formate + NAD+ <=> H+ + CO2 + NADH (R00519, EC 1.17.1.9). Catalysed by formate dehydrogenase major subunit: fdnG (C4F17_25365), C4F17_25370; formate dehydrogenase iron-sulfur subunit: fdxH (C4F17_25360); formate dehydrogenase subunit gamma: C4F17_25355.
4-Guanidinobutanamide <=> 4-Guanidinobutanoate. 4-Guanidinobutanamide + H2O <=> 4-Guanidinobutanoate + Ammonia (R03180, EC 3.5.1.4). Catalysed by amidase: C4F17_08070, C4F17_09295, C4F17_15165, amiE.
D-Arginine <=> 5-Guanidino-2-oxopentanoate. D-Arginine + 2-Oxo acid <=> 5-Guanidino-2-oxopentanoate + D-Amino acid (R02924, EC 2.6.1.21). Catalysed by D-alanine transaminase: C4F17_21540.
Indole <=> L-Tryptophan. L-Serine + Indole <=> L-Tryptophan + H2O (R00674, EC 4.2.1.20). Catalysed by tryptophan synthase alpha chain: C4F17_11345; tryptophan synthase beta chain: trpB.
3-Dehydroshikimate <=> Shikimate. Shikimate + PQQ <=> 3-Dehydroshikimate + PQQH2 (R02415, EC 1.1.5.8). Catalysed by quinate dehydrogenase (quinone): C4F17_14355.
Pyridoxal phosphate <=> Pyridoxamine phosphate. Pyridoxamine phosphate + H2O + Oxygen <=> Pyridoxal phosphate + Ammonia + Hydrogen peroxide (R00277, EC 1.4.3.5). Catalysed by pyridoxamine 5'-phosphate oxidase: pdxH.
D-Gluconic acid <=> D-Glucono-1,5-lactone. D-Glucono-1,5-lactone + H2O <=> D-Gluconic acid (R01519, EC 3.1.1.17). Catalysed by gluconolactonase: C4F17_15285, C4F17_31795.
D-Gluconic acid <=> 6-Phospho-D-gluconate. ATP + D-Gluconic acid <=> ADP + 6-Phospho-D-gluconate (R01737, EC 2.7.1.12). Catalysed by gluconokinase: C4F17_25885, C4F17_30505.
2-Dehydro-3-deoxy-D-gluconate <=> (4S)-4,6-Dihydroxy-2,5-dioxohexanoate. 2-Dehydro-3-deoxy-D-gluconate + NAD+ <=> (4S)-4,6-Dihydroxy-2,5-dioxohexanoate + NADH + H+ (R01542, EC 1.1.1.127). Catalysed by 2-dehydro-3-deoxy-D-gluconate 5-dehydrogenase: C4F17_12880.
O-Phospho-L-serine <=> L-Cysteine. O-Phospho-L-serine + Hydrogen sulfide <=> L-Cysteine + Orthophosphate (R07274, EC 2.5.1.47). Catalysed by cysteine synthase: cysK.
Thymine <=> Thymidine. Thymidine + Orthophosphate <=> Thymine + 2-Deoxy-D-ribose 1-phosphate (R01570, EC 2.4.2.2, 2.4.2.4). Catalysed by thymidine phosphorylase: C4F17_31950; purine/pyrimidine-nucleoside phosphorylase: C4F17_26525.
dTTP <=> dTMP. dTTP + H2O <=> dTMP + Diphosphate (R11323, EC 3.6.1.-). Catalysed by nucleoside triphosphate pyrophosphatase: C4F17_06150.
